Terpenoid backbone biosynthesis in Chlamydia trachomatis L2b/Canada2
Subsystem of Path2Models BMID000000142782, a genome-scale metabolic model of Chlamydia trachomatis L2b/Canada2. It holds 15 reactions and 18 genes.
The model assigns no subsystems; reactions are grouped by the KEGG pathway of their KEGG reaction, so a group may be only a fragment of its pathway. Arrows are two-way because the pipeline did not curate directions.

reaction | equation | compartment | EC | gene rule | PMID
1-Deoxy-D-xylulose-5-phosphate pyruvate-lyase (carboxylating) | H(+) + pyruvate + D-glyceraldehyde 3-phosphate <-> CO(2) + 1-deoxy-D-xylulose 5-phosphate(2-) | intracellular | 2.2.1.7 | L2BCAN2_00342 or MetaCyc_GJU4_350_MONOMER | -
1-Deoxy-D-xylulose-5-phosphate isomeroreductase | H(+) + NADPH + 1-deoxy-D-xylulose 5-phosphate(2-) <-> 2-C-methyl-D-erythritol 4-phosphate(2-) + NADP(+) | intracellular | 1.1.1.267 | L2BCAN2_00074 or MetaCyc_GJU4_75_MONOMER | -
CTP: 2-C-Methyl-D-erythritol 4-phosphate cytidylyltransferase | H(+) + diphosphate(3-) + 4-CDP-2-C-methyl-D-erythritol(2-) <-> H(+) + 2-C-methyl-D-erythritol 4-phosphate(2-) + CTP(3-) | intracellular | 2.7.7.60 | L2BCAN2_00482 or MetaCyc_GJU4_490_MONOMER | -
dimethyallyl diphosphate:NADP+ oxidoreductase | Dimethylallyl diphosphate + H2O + NADP(+) <-> H(+) + NADPH + 1-hydroxy-2-methyl-2-(E)-butenyl 4-diphosphate | intracellular | 1.17.1.2 | L2BCAN2_00916 or MetaCyc_GJU4_916_MONOMER | -
(E)-4-hydroxy-3-methylbut-2-en-1-yl-diphosphate:oxidized ferredoxin oxidoreductase (hydrating) | H(+) + 2-C-methyl-D-erythritol 2,4-cyclic diphosphate(2-) + 2 reduced ferredoxin <-> 2 oxidized ferredoxin + H2O + 1-hydroxy-2-methyl-2-(E)-butenyl 4-diphosphate | intracellular | 1.17.7.1 | L2BCAN2_00059 or MetaCyc_GJU4_60_MONOMER | -
R08210 | Dimethylallyl diphosphate + H2O + NAD(+) <-> H(+) + NADH(2-) + 1-hydroxy-2-methyl-2-(E)-butenyl 4-diphosphate | intracellular | 1.17.1.2 | L2BCAN2_00916 | -
isopentenyl-diphosphate:NAD(P)+ oxidoreductase | H2O + NADP(+) + Isopentenyl diphosphate <-> H(+) + NADPH + 1-hydroxy-2-methyl-2-(E)-butenyl 4-diphosphate | intracellular | 1.17.1.2 | L2BCAN2_00916 or MetaCyc_GJU4_916_MONOMER | -
isopentenyl-diphosphate:NAD+ oxidoreductase | H2O + NAD(+) + Isopentenyl diphosphate <-> H(+) + NADH(2-) + 1-hydroxy-2-methyl-2-(E)-butenyl 4-diphosphate | intracellular | 1.17.1.2 | L2BCAN2_00916 | -
ATP:4-(Cytidine 5'-diphospho)-2-C-methyl-D-erythritol 2-phosphotransferase | H(+) + 4-CDP-2-C-methyl-D-erythritol 2-phosphate + ADP <-> 4-CDP-2-C-methyl-D-erythritol(2-) + ATP | intracellular | 2.7.1.148 | L2BCAN2_00852 or MetaCyc_GJU4_855_MONOMER | -
2-Phospho-4-(cytidine 5'-diphospho)-2-C-methyl-D-erythritol CMP-lyase (cyclizing) | 4-CDP-2-C-methyl-D-erythritol 2-phosphate <-> 2-C-methyl-D-erythritol 2,4-cyclic diphosphate(2-) + CMP | intracellular | 4.6.1.12 | L2BCAN2_00453 or MetaCyc_GJU4_460_MONOMER | -
Isopentenyl-diphosphate delta3-delta2-isomerase | Dimethylallyl diphosphate <-> Isopentenyl diphosphate | intracellular | 5.3.3.2 | - | -
GPPSYN-RXN | Dimethylallyl diphosphate + Isopentenyl diphosphate <-> Geranyl diphosphate + diphosphate(3-) | intracellular | 2.5.1.1, 2.5.1.10, 2.5.1.29 | L2BCAN2_00659 or MetaCyc_GJU4_661_MONOMER | -
Geranyl-diphosphate:isopentenyl-diphosphate geranyltrans-transferase | Geranyl diphosphate + Isopentenyl diphosphate <-> diphosphate(3-) + Farnesyl diphosphate | intracellular | 2.5.1.1, 2.5.1.10, 2.5.1.29 | L2BCAN2_00659 | -
(2E,6E)-farnesyl-diphosphate:isopentenyl-diphosphate cistransferase (adding 8 isopentenyl units) | Farnesyl diphosphate + 8 Isopentenyl diphosphate <-> 8 diphosphate(3-) + Undecaprenyl diphosphate | intracellular | 2.5.1.31 | L2BCAN2_00470 or MetaCyc_GJU4_477_MONOMER | -
trans,trans-Farnesyl-diphosphate:isopentenyl-diphosphate farnesyltranstransferase | Farnesyl diphosphate + Isopentenyl diphosphate <-> diphosphate(3-) + Geranylgeranyl diphosphate | intracellular | 2.5.1.29 | L2BCAN2_00659 | -